Transport, endoplasmic reticular in Homo sapiens
Subsystem of reconB (resendislab/Modeling_Heterogeneity_Cancer_Metabolism_MICOM), a genome-scale metabolic model of Homo sapiens. It holds 25 reactions.

1. S-Adenosyl-L-homocysteine intracellular diffusion (AHCYStr)
   S-adenosyl-L-homocysteine [cytoplasm] <=> S-adenosyl-L-homocysteine [endoplasmic reticulum]

2. S-Adenosyl-L-methionine intracellular diffusion (AMETr)
   S-adenosyl-L-methionine [cytoplasm] <=> S-adenosyl-L-methionine [endoplasmic reticulum]

3. AMP/ATP transporter, endoplasmic reticulum (ATP2ter)
   ATP(4-) [cytoplasm] + AMP(2-) [endoplasmic reticulum] <=> AMP(2-) [cytoplasm] + ATP(4-) [endoplasmic reticulum]

4. CO2 endoplasmic reticular transport via diffusion (CO2ter)
   CO2 [cytoplasm] <=> CO2 [endoplasmic reticulum]

5. COA transporter, endoplasmic reticulum (COAtr)
   coenzyme A(4-) [cytoplasm] <=> coenzyme A(4-) [endoplasmic reticulum]

6. FADH2 transporter, endoplasmic reticulum (FADH2tru)
   FADH2(2-) [cytoplasm] => FADH2(2-) [endoplasmic reticulum]
   Note: diffusion - but unidirectional uptake into ER (to avoid loops w/ NAD/NADP) NJ

7. FAD transporter, endoplasmic reticulum (FADtru)
   FAD [endoplasmic reticulum] => FAD [cytoplasm]
   Note: diffusion - but unidirectional output from ER (to avoid loops w/ NAD/NADP) NJ

8. FOR transporter, endoplasmic reticulum (FORtr)
   formate [cytoplasm] <=> formate [endoplasmic reticulum]

9. glucose transport, endoplasmic reticulum (GLCter)
   D-glucopyranose [cytoplasm] <=> D-glucopyranose [endoplasmic reticulum]
   Evidence: PMID 11879177

10. glucuronate endoplasmic reticular transport (GLCURter)
   D-glucuronate [cytoplasm] => D-glucuronate [endoplasmic reticulum]

11. L-gulonate endoplasmic reticular export (GULNter)
   L-gulonate [endoplasmic reticulum] => L-gulonate [cytoplasm]

12. H2O endoplasmic reticulum transport (H2Oter)
   H2O [cytoplasm] <=> H2O [endoplasmic reticulum]

13. H transporter, endoplasmic reticulum (Htr)
   H+ [cytoplasm] <=> H+ [endoplasmic reticulum]

14. NADH transporter, endoplasmic reticulum (NADHtru)
   NADH(2-) [cytoplasm] => NADH(2-) [endoplasmic reticulum]
   Note: diffusion - but unidirectional uptake into ER (to avoid loops w/ NAD/NADP) NJ

15. NADPH transporter, endoplasmic reticulum (NADPHtru)
   NADPH(4-) [cytoplasm] => NADPH(4-) [endoplasmic reticulum]
   Note: diffusion - but unidirectional uptake into ER (to avoid loops w/ NAD/NADP) NJ

16. NADP transporter, endoplasmic reticulum (NADPtru)
   NADP(3-) [endoplasmic reticulum] => NADP(3-) [cytoplasm]
   Note: diffusion - but unidirectional output from ER (to avoid loops w/ NAD/NADP) NJ

17. NAD transporter, endoplasmic reticulum (NADtru)
   NAD(1-) [endoplasmic reticulum] => NAD(1-) [cytoplasm]
   Note: diffusion - but unidirectional output from ER (to avoid loops w/ NAD/NADP) NJ

18. O2  transport, endoplasmic reticulum (O2ter)
   dioxygen [cytoplasm] <=> dioxygen [endoplasmic reticulum]

19. phosphatidylcholine scramblase (PCHOL_HSter)
   phosphatidylcholine [cytoplasm] <=> phosphatidylcholine [endoplasmic reticulum]
   Evidence: PMID 10856717

20. phosphatidylethanolamine scramblase (PE_HSter)
   phosphatidylethanolamine [cytoplasm] <=> phosphatidylethanolamine [endoplasmic reticulum]
   Evidence: PMID 10856717, 15311932

21. Diphosphate transporter, endoplasmic reticulum (PPItr)
   diphosphate(3-) [cytoplasm] <=> diphosphate(3-) [endoplasmic reticulum]

22. Free diffusion (r0840)
   alpha-D-ribofuranose 5-phosphate [cytoplasm] <=> alpha-D-ribofuranose 5-phosphate [endoplasmic reticulum]
   Evidence: PMID 7419607

23. Free diffusion (r0841)
   D-ribulose 5-phosphate(2-) [cytoplasm] <=> D-ribulose 5-phosphate(2-) [endoplasmic reticulum]
   Evidence: PMID 16756494

24. transport of cholesterol into the cytosol (CHSTEROLtrc)
   cholesterol [endoplasmic reticulum] <=> cholesterol [cytoplasm]
   Evidence: PMID 11229876
   Note: newly synthesized cholesterol may either be incorporated into membrane or transported out of enterocytes.

25. transport of Farnesyl diphosphate into the endoplasmic reticulum (FRDPtcr)
   2-trans,6-trans-farnesyl diphosphate(3-) [cytoplasm] <=> 2-trans,6-trans-farnesyl diphosphate(3-) [endoplasmic reticulum]
   Note: required for cholesterol synthesis in E.R.